One subsystem of CH8-bin.22 (IdunBurgos/Enrichment_cultures_GEM_analysis), a genome-scale metabolic model of an organism or community that the file does not name: 4 reactions and 2 genes.
The model file names no subsystems; reactions are grouped by the subsystem or pathway that their identifiers have in BiGG, VMH, KEGG or MetaCyc, so a group may be only a fragment of its pathway.

1. GDP mannose 6 dehydrogenase
   GDP-D-mannose + H2O + 2 Nicotinamide adenine dinucleotide → GDP D mannuronate + 3 H+ + 2 Nicotinamide adenine dinucleotide - reduced  (cytosol)
   Genes: gene257

2. Prealginate biosynthesis from KT2440
   5 GDP D mannuronate [cytosol] + H2O [cytosol] → 5 GDP [cytosol] + 5 H+ [periplasm] + Prealginate KT2440 beta 1 4 linked copolymers of beta D mannuronic acid 5 units [periplasm]

3. O Acetylation of Alginate  5 units   acetyl coa dependent
   5 Acetyl-CoA [cytosol] + Prealginate KT2440 beta 1 4 linked copolymers of beta D mannuronic acid 5 units [periplasm] → Alginate 5 units of D mannuronate completelly acetylated [periplasm] + 5 Coenzyme A [cytosol]
   Genes: gene609

Boundary reactions, periplasm, leaves the system: Alginate 5 units of D mannuronate completelly acetylated.

Subsystem: Alginate biosynthesis